lane122s000601_bin.10.s (franciscozorrilla/soil_auxo): Xylan Metabolism
Organism: an organism or community that the file does not name
3 reactions and 2 genes.
The model file names no subsystems; reactions are grouped by the subsystem or pathway that their identifiers have in BiGG, VMH, KEGG or MetaCyc, so a group may be only a fragment of its pathway.

- H2O + Xylan (4 backbone units, 1 glcur side chain) <=> D-Glucuronate + Xylotetraose in the cytosol. Alpha-glucuronidase, de-branching xylan, encoded by NODE_92_length_14209_cov_2_576635_2.
- 3 H2O + Xylotetraose <=> 4 D-Xylose in the cytosol. Exo-xylosidase, no gene assigned.
- H2O + Xylan (8 backbone units, 2 glcur side chain) => 2 Xylan (4 backbone units, 1 glcur side chain) in the extracellular space. Xylanase (endo-acting) (extracellular), encoded by NODE_89_length_15070_cov_1_805109_10.

Genes: NODE_92_length_14209_cov_2_576635_2, NODE_89_length_15070_cov_1_805109_10